ecModel (SysBioChalmers/EnzymeConstrained_humanModels): Sulfur metabolism
Organism: Homo sapiens
13 reactions and 7 genes.

1. HMR_3866
   3-sulfinylpyruvic acid + H2O → pyruvate + sulfite  (mitochondria)

2. (No1) (HMR_3861No1)
   3-sulfinoalanine [cytosol] + AKG [cytosol] + 8.6266e-07 prot_P17174 [extracellular] → 3-sulfinylpyruvic acid [cytosol] + glutamate [cytosol]
   Genes: GOT1

3. (No1) (HMR_3915No1)
   SAM [cytosol] + THF [cytosol] + 5.008e-05 prot_P50135 [extracellular] → 5-methyl-THF [cytosol] + SAH [cytosol]
   Genes: HNMT

4. (arm) (arm_HMR_4084)
   H2O + PAP → pmet_HMR_4084  (cytosol)
   Genes: BPNT2 or BPNT1

5. (No1) (HMR_4084No1)
   pmet_HMR_4084 [cytosol] + 1.712e-05 prot_Q9NX62 [extracellular] → AMP [cytosol] + Pi [cytosol]
   Genes: BPNT2

6. (No2) (HMR_4084No2)
   pmet_HMR_4084 [cytosol] + 2.5253e-05 prot_O95861 [extracellular] → AMP [cytosol] + Pi [cytosol]
   Genes: BPNT1

7. (arm) (arm_HMR_4187)
   H2O + PAPS → pmet_HMR_4187  (cytosol)
   Genes: BPNT2 or BPNT1

8. (No1) (HMR_4187No1)
   1.712e-05 prot_Q9NX62 [extracellular] + pmet_HMR_4187 [cytosol] → adenylyl sulfate [cytosol] + Pi [cytosol]
   Genes: BPNT2

9. (No2) (HMR_4187No2)
   2.5253e-05 prot_O95861 [extracellular] + pmet_HMR_4187 [cytosol] → adenylyl sulfate [cytosol] + Pi [cytosol]
   Genes: BPNT1

10. (arm) (arm_HMR_4701)
   dimethylglycine + SAH → pmet_HMR_4701  (cytosol)
   Genes: SARDH or DMGDH

11. (No1) (HMR_4701No1)
   0.0042735 prot_Q9UL12 [extracellular] + pmet_HMR_4701 [cytosol] → SAM [cytosol] + sarcosine [cytosol]
   Genes: SARDH

12. (No2) (HMR_4701No2)
   0.00092593 prot_Q9UI17 [extracellular] + pmet_HMR_4701 [cytosol] → SAM [cytosol] + sarcosine [cytosol]
   Genes: DMGDH

13. (No1) (HMR_4840No1)
   H2O [cytosol] + H2S2O3 [cytosol] + 3.858e-09 prot_P17516 [extracellular] → H2S [cytosol] + sulfate [cytosol]
   Genes: AKR1C4